Galactose metabolism in Ruminococcus sp. 5_1_39BFAA
Subsystem of MegaModel for ASV00044;seqs=695095;samples=947 from 1 members (ModelSEED/MicrobiomeNotebooks), a genome-scale metabolic model of Ruminococcus sp. 5_1_39BFAA. It holds 3 reactions and 5 genes.
The model file names no subsystems; reactions are grouped by the subsystem or pathway that their identifiers have in BiGG, VMH, KEGG or MetaCyc, so a group may be only a fragment of its pathway.

- Raffinose + Water => D-Galactose + Sucrose in the cytosol. Raffinose galactohydrolase (EC 3.2.1.22), encoded by 457412.4.peg.2374 or 457412.4.peg.2380.
- ATP + D-Galactose => D-galactopyranose 1-phosphate + ADP + proton in the cytosol. Galactokinase (EC 2.7.1.6), encoded by 457412.4.peg.1568.
- D-galactopyranose 1-phosphate + proton + UTP <=> UDP-D-galactose(2-) + Diphosphate in the cytosol. Galactose-1-Phosphate Uridylyltransferase (EC 2.7.7.10, 2.7.7.64), encoded by 457412.4.peg.2608 or 457412.4.peg.320.